Cardiolipin Biosynthesis CL(i-15:0/i-16:0/18:0/18:0) (PW604140)

Organism: Bos taurus
Category: Metabolic
Propagated by homology from PW465236

Description
Cardiolipin (CL) is an important component of the inner mitochondrial membrane where it constitutes about 20% of the total lipid composition. It is essential for the optimal function of numerous enzymes that are involved in mitochondrial energy metabolism (Wikipedia). Cardiolipin biosynthesis occurs mainly in the mitochondria, but there also exists an alternative synthesis route for CDP-diacylglycerol that takes place in the endoplasmic reticulum. This second route may supplement this pathway. All membrane-localized enzymes are coloured dark green in the image. First, dihydroxyacetone phosphate (or glycerone phosphate) from glycolysis is used by the cytosolic enzyme glycerol-3-phosphate dehydrogenase [NAD(+)] to synthesize sn-glycerol 3-phosphate. Second, the mitochondrial outer membrane enzyme glycerol-3-phosphate acyltransferase esterifies an acyl-group to the sn-1 position of sn-glycerol 3-phosphate to form 1-acyl-sn-glycerol 3-phosphate (lysophosphatidic acid or LPA). Third, the enzyme 1-acyl-sn-glycerol-3-phosphate acyltransferase converts LPA into phosphatidic acid (PA or 1,2-diacyl-sn-glycerol 3-phosphate) by esterifying an acyl-group to the sn-2 position of the glycerol backbone. PA is then transferred to the inner mitochondrial membrane to continue cardiolipin synthesis. Fourth, magnesium-dependent phosphatidate cytidylyltransferase catalyzes the conversion of PA into CDP-diacylglycerol. Fifth, CDP-diacylglycerol--glycerol-3-phosphate 3-phosphatidyltransferase synthesizes phosphatidylglycerophosphate (PGP). Sixth, phosphatidylglycerophosphatase and protein-tyrosine phosphatase dephosphorylates PGP to form phosphatidylglycerol (PG). Last, cardiolipin synthase catalyzes the synthesis of cardiolipin by transferring a phosphatidyl group from a second CDP-diacylglycerol to PG. It requires a divalent metal cation cofactor.

Proteins
Glycerol-3-phosphate dehydrogenase [NAD(+)], cytoplasmic (GPD1, Q5EA88); Glycerol-3-phosphate dehydrogenase [NAD(+)], cytoplasmic (GPD1, Q2HJE6); Phosphatidate cytidylyltransferase 2 (CDS2, A0JNC1); CDP-diacylglycerol--glycerol-3-phosphate 3-phosphatidyltransferase, mitochondrial (PGS1, Q2KJ28); Glycerol-3-phosphate acyltransferase; 1-Acyl-sn-glycerol-3-phosphate acyltransferase epsilon; Phosphatidylglycerophosphatase and protein-tyrosine phosphatase 1; Cardiolipin synthase

Genes in the diagram
GPAM, AGPAT4, PTPMT1, CRLS1

Metabolites
CDP-DG(18:0/18:0); CDP-DG(i-15:0/i-16:0); Coenzyme A; Cytidine monophosphate; Cytidine triphosphate; Dihydroxyacetone phosphate; Glycerol 3-phosphate; Hydrogen Ion; Isohexadecanoyl-CoA; Isopentadecanoyl-CoA; LysoPA(i-15:0/0:0); NAD; NADH; PG(16:0/16:0); Phosphate; Pyrophosphate; Water

Reactions among these elements
1. Dihydroxyacetone phosphate + NADH => Glycerol 3-phosphate + NAD; catalysed by Glycerol-3-phosphate dehydrogenase [NAD(+)], cytoplasmic (GPD1)
2. Isopentadecanoyl-CoA + Glycerol 3-phosphate => Coenzyme A + LysoPA(i-15:0/0:0); catalysed by Glycerol-3-phosphate acyltransferase